One subsystem of AGORA2 Helicobacter pylori R038b, a genome-scale metabolic model of Helicobacter pylori R038b, version 2.01: 3 reactions and 3 genes.
Reactions are grouped by the subsystem they have in other AGORA2 strains.

1. CMP-N-acetylneuraminate:alpha-N-acetylneuraminyl-2,3-beta-D-galactoside alpha-2,8-N-acetylneuraminyltransferase
   CMP-N-acetyl-beta-neuraminate(2-) + alpha-N-acetylneuraminosyl-(2->3)-beta-D-galactosyl-(1->4)-beta-D-glucosylceramide(1-) <-> CMP + GD3 + H+  (cytoplasm)
   Genes: OUM_RS07670

2. CMP-N-acetylneuraminate:alpha-N-acetylneuraminyl-2,3-beta-D-galactoside alpha-2,8-N-acetylneuraminyltransferase
   alpha-N-Acetylneuraminyl-2,3-beta-D-galactosyl-R + CMP-N-acetyl-beta-neuraminate(2-) <-> alpha-N-Acetylneuraminyl-2,8-alpha-N-acetylneuraminyl-2,3-beta-D- galactosyl-R + CMP + H+  (cytoplasm)
   Genes: OUM_RS07670

3. UDP-alpha-D-galactose:D-galactosyl-(1->4)-beta-D-glucosyl-R 3-beta-galactosyltransferase
   D-Galactosyl-1,4-beta-D-glucosyl-R + UDP-D-galactose(2-) <-> D-Galactosyl-1,3-beta-D-galactosyl-1,4-beta-D-glucosyl-R + H+ + UDP  (cytoplasm)
   Genes: WP_001142232.1 or OUM_RS07385

Subsystem: N-glycan degradation